The Consensus Genome-Scale Metabolic Model of Yeast (hongzhonglu/digital_cell_course): Valine, leucine and isoleucine metabolism
Organism: Saccharomyces cerevisiae S288C
20 reactions and 10 genes.

reaction | equation | compartment | EC | gene rule | PMID
r_0016: 2-aceto-2-hydroxybutanoate synthase | 2-oxobutanoate + H+ + pyruvate -> (S)-2-acetyl-2-hydroxybutanoate + carbon dioxide | mitochondrion | 2.2.1.6 | (ILV6 and ILV2) or ILV2 | 8972574
r_0669: ketol-acid reductoisomerase (2-aceto-2-hydroxybutanoate) | (S)-2-acetyl-2-hydroxybutanoate + H+ + NADPH -> (2R,3R)-2,3-dihydroxy-3-methylpentanoate + NADP(+) | mitochondrion | 1.1.1.86 | ILV5 | 3027658
r_0353: dihydroxy-acid dehydratase (2,3-dihydroxy-3-methylpentanoate) | (2R,3R)-2,3-dihydroxy-3-methylpentanoate -> (S)-3-methyl-2-oxopentanoate + H2O | mitochondrion | 4.2.1.9 | ILV3 | 14576278
r_0664: isoleucine transaminase | 2-oxoglutarate + L-isoleucine <-> (S)-3-methyl-2-oxopentanoate + L-glutamate | mitochondrion | 2.6.1.42 | BAT1 | 8798704
r_0700: leucine transaminase | 2-oxoglutarate + L-leucine <-> 4-methyl-2-oxopentanoate + L-glutamate | mitochondrion | 2.6.1.42 | BAT1 | 8798704
r_1088: valine transaminase, mitochondiral | 2-oxoglutarate + L-valine <-> 3-methyl-2-oxobutanoate + L-glutamate | mitochondrion | 2.6.1.42 | BAT1 | 9748245
r_0025: 2-isopropylmalate synthase | 3-methyl-2-oxobutanoate + acetyl-CoA + H2O -> 2-isopropylmalate + coenzyme A + H+ | mitochondrion | 2.3.3.13 | LEU4 | 6090272
r_0030: 2-oxo-4-methyl-3-carboxypentanoate decarboxylation | (2S)-2-isopropyl-3-oxosuccinate + H+ -> 4-methyl-2-oxopentanoate + carbon dioxide | mitochondrion | 2.6.1.42 | - | -
r_0060: 3-isopropylmalate dehydratase | (2R,3S)-3-isopropylmalate <-> 2-isopropylmaleic acid + H2O | cytoplasm | 4.2.1.33 | LEU1 | 3071717
r_0023: 2-isopropylmalate hydratase | 2-isopropylmaleic acid + H2O <-> 2-isopropylmalate | cytoplasm | 4.2.1.33 | LEU1 | 3071717
r_0061: 3-isopropylmalate dehydrogenase | (2R,3S)-3-isopropylmalate + NAD -> (2S)-2-isopropyl-3-oxosuccinate + H+ + NADH | cytoplasm | 1.1.1.85 | LEU2 | 6297759
r_0029: 2-oxo-4-methyl-3-carboxypentanoate decarboxylation | (2S)-2-isopropyl-3-oxosuccinate + H+ -> 4-methyl-2-oxopentanoate + carbon dioxide | cytoplasm | 2.6.1.42 | - | -
r_0699: leucine transaminase | 2-oxoglutarate + L-leucine <-> 4-methyl-2-oxopentanoate + L-glutamate | cytoplasm | 2.6.1.42 | BAT2 | 9748245
r_0663: isoleucine transaminase | 2-oxoglutarate + L-isoleucine <-> (S)-3-methyl-2-oxopentanoate + L-glutamate | cytoplasm | 2.6.1.42 | BAT2 | 8798704
r_1087: valine transaminase | 2-oxoglutarate + L-valine <-> 3-methyl-2-oxobutanoate + L-glutamate | cytoplasm | 2.6.1.42 | BAT2 | 9748245
r_0024: 2-isopropylmalate synthase | 3-methyl-2-oxobutanoate + acetyl-CoA + H2O -> 2-isopropylmalate + coenzyme A + H+ | cytoplasm | 2.3.3.13 | LEU4 or LEU9 | 6090272
r_0097: acetolactate synthase | H+ + 2 pyruvate -> 2-acetyllactic acid + carbon dioxide | mitochondrion | 2.2.1.6 | (ILV6 and ILV2) or ILV2 | 8972574
r_0096: acetohydroxy acid isomeroreductase | 2-acetyllactic acid + H+ + NADPH -> (R)-2,3-dihydroxy-3-methylbutanoate + NADP(+) | mitochondrion | 1.1.1.86 | ILV5 | 8972574
r_0352: dihydroxy-acid dehydratase (2,3-dihydroxy-3-methylbutanoate) | (R)-2,3-dihydroxy-3-methylbutanoate -> 3-methyl-2-oxobutanoate + H2O | mitochondrion | 4.2.1.9 | ILV3 | 14576278
r_4581: (2R,3S)-3-methylmalate:NAD+ oxidoreductase | NAD + (2R,3S)-3-methylmalate -> 2-oxobutanoate + carbon dioxide + NADH | cytoplasm | 1.1.1.-, 1.1.1.85 | - | -

Genes: ILV6, ILV2, LEU1, LEU4, LEU9, LEU2, ILV5, ILV3, BAT2, BAT1